Taurine and hypotaurine metabolism in Helicobacter pylori oki102
Subsystem of 1382920.3 (emmamglass/PATHGENN), a genome-scale metabolic model of Helicobacter pylori oki102. It holds 3 reactions and 7 genes.
The model file names no subsystems; reactions are grouped by the subsystem or pathway that their identifiers have in BiGG, VMH, KEGG or MetaCyc, so a group may be only a fragment of its pathway.
The model names genes by KEGG entries, such as hpyo:HPOK113_0911. These are probably homologs, not this organism's own genes.

reaction | equation | compartment | EC | gene rule | PMID
rxn34298_c: Acetyl-Coa:Phosphate Acetyltransferase | Phosphate + Acetyl-CoA <=> Acetylphosphate + CoA | cytosol | 2.3.1.8 | hpyo:HPOK113_0911 or hpa:HPAG1_0886 or hpo:HMPREF4655_21138 or hpyl:HPOK310_0857 | -
rxn34299_c: Acetate Kinase (Ec:2.7.2.1) | ATP + Acetate <=> ADP + Acetylphosphate | cytosol | 2.7.2.1, 2.7.2.15 | hpyj:HPOKI898_04735 or hpyo:HPOK113_0910 | -
rxn06025_c: (5-L-Glutamyl)-Peptide:Taurine 5-Glutamyltransferase | Taurine + (5-L-Glutamyl)-peptide <=> 5-Glutamyl-taurine + Peptide | cytosol | 2.3.2.2 | hpyb:HPOKI102_05895 | -